Drug metabolism in Homo sapiens (part 7 of 7)
Subsystem of recon3d_qflux (kemplab/FBA-pipeline), a genome-scale metabolic model of Homo sapiens. It holds 573 reactions and 55 genes.

- acetaminophen/paracetamol [cytosol] ⇌ acetaminophen/paracetamol [endoplasmic reticulum]. ACMPitr, no gene assigned.
- Uridine-5'-Diphosphate-Glucuronate + acetaminophen/paracetamol → H+ + Uridine Diphosphate + Acetaminophen glucuronide in the endoplasmic reticulum. glucuronidation of acetaminophen in hepatocytes (EC 2.4.1.17), encoded by (UGT1A6) or (UGT1A9) or (UGT1A1). Most paracetamol is metabolised by non-oxidative pathways, with approximately 50 ; 30 per cent being eliminated in urine as the glucuronide ; sulphate conjugates, respectively (Epstein et al., 1991), ; only a small amount of the glucuronide being excreted in bile (Jayasinghe et al., 1986). One proton added to product side for element & charge balance.
- Acetaminophen glucuronide [endoplasmic reticulum] ⇌ Acetaminophen glucuronide [cytosol]. ACMPGLUitr, no gene assigned.
- H2O [cytosol] + ATP [cytosol] + Acetaminophen glucuronide [cytosol] → H+ [cytosol] + ADP [cytosol] + Orthophosphate [cytosol] + Acetaminophen glucuronide [extracellular space]. efflux of acetaminophen-glucuronide-conjugate from enterocytes into portal blood, encoded by ABCC3. ABCC3 at the basolateral surface aids in efflux of acetaminophen derivatives into the portal blood for uptake into the hepatocytes.
- H2O [cytosol] + ATP [cytosol] + Acetaminophen glucuronide [extracellular space] → H+ [cytosol] + ADP [cytosol] + Orthophosphate [cytosol] + Acetaminophen glucuronide [cytosol]. uptake of acetaminophen-glucuronide-conjugate by the hepatocytes, encoded by ABCC3. ABCC3 at the sinusoidal surface of hepatocytes, aid in uptake of acetaminophen derivatives from the portal blood into the hepatocytes.
- Oxygen + H+ + NADPH + acetaminophen/paracetamol → H2O + NADP+ + NAPQI in the endoplasmic reticulum. NAPQIhr, no gene assigned.
- H2O [cytosol] + ATP [cytosol] + acetaminophen/paracetamol [extracellular space] → H+ [cytosol] + ADP [cytosol] + Orthophosphate [cytosol] + acetaminophen/paracetamol [cytosol]. uptake of acetaminophen by the hepatocytes, encoded by ABCC3. ABCC3 at the sinusoidal surface of hepatocytes, aid in uptake of acetaminophen derivatives from the portal blood into the hepatocytes.
- acetaminophen-glutathione-conjugate [extracellular space] ⇌ acetaminophen-glutathione-conjugate [cytosol]. uptake of acetaminophen-glutathione-conjugate into the enterocytes, no gene assigned. "The small intestine appears to play a minor role in the total metabolism of paracetamol but is active in the further metabolism of the glutathione conjugate. Paracetamol-S-glutathione was rapidly converted to paracetamol-S-cysteine by intestinal cells. No paracetamol-S-cysteinylglycine was detected, indicating a rapid hydrolysis of this intermediate. The cysteine conjugate was then acetylated at a low rate to paracetamol-S-acetyl-cysteine. The total of the three suffhydrl conjugates was, essentially constant during the incubation, indicating a stoichiometric conversion of GSH-conjugate to cys
- H2O [cytosol] + ATP [cytosol] + acetaminophen-glutathione-conjugate [cytosol] → H+ [cytosol] + ADP [cytosol] + Orthophosphate [cytosol] + acetaminophen-glutathione-conjugate [extracellular space]. efflux of acetaminophen-glutathione-conjugate from enterocytes into portal blood, encoded by ABCC3. ABCC3 at the basolateral surface aids in efflux of acetaminophen derivatives into the portal blood for uptake into the hepatocytes.
- H2O [cytosol] + ATP [cytosol] + acetaminophen-glutathione-conjugate [extracellular space] → H+ [cytosol] + ADP [cytosol] + Orthophosphate [cytosol] + acetaminophen-glutathione-conjugate [cytosol]. uptake of acetaminophen-glutathione-conjugate by the hepatocytes, encoded by ABCC3. ABCC3 at the sinusoidal surface of hepatocytes, aid in uptake of acetaminophen derivatives from the portal blood into the hepatocytes.
- acetaminophen-glutathione-conjugate [cytosol] ⇌ acetaminophen-glutathione-conjugate [endoplasmic reticulum]. ACMPGLUTitr, no gene assigned.
- acetaminophen-glutathione-conjugate → L-Glutamate + cysteine-conjugate-acetaminophen + Glycine in the endoplasmic reticulum. ACMPGLUTTRsc, no gene assigned.
- cysteine-conjugate-acetaminophen [endoplasmic reticulum] ⇌ cysteine-conjugate-acetaminophen [cytosol]. CYSACMPitr, no gene assigned.
- Acetyl Coenzyme A + cysteine-conjugate-acetaminophen → H+ + CoA + acetaminophen-mercapturate-conjugate/N-acetyl-cysteine-acetaminophen in the cytosol. acetylation of cysteine-conjugate-acetaminophen in hepatocytes, no gene assigned. In humans, the liver ; the bile duct play a more important role in breakdown of GSH-conjugates than in rat ; mouse. One proton added to product side for element & charge balance.
- H2O [cytosol] + ATP [cytosol] + acetaminophen-mercapturate-conjugate/N-acetyl-cysteine-acetaminophen [cytosol] → H+ [cytosol] + ADP [cytosol] + Orthophosphate [cytosol] + acetaminophen-mercapturate-conjugate/N-acetyl-cysteine-acetaminophen [extracellular space]. efflux of acetaminophen-mercapturate-conjugate from enterocytes into portal blood, encoded by ABCC3. ABCC3 at the basolateral surface aids in efflux of acetaminophen derivatives into the portal blood for uptake into the hepatocytes.
- H2O [cytosol] + ATP [cytosol] + acetaminophen-mercapturate-conjugate/N-acetyl-cysteine-acetaminophen [extracellular space] → H+ [cytosol] + ADP [cytosol] + Orthophosphate [cytosol] + acetaminophen-mercapturate-conjugate/N-acetyl-cysteine-acetaminophen [cytosol]. uptake of acetaminophen-mercapturate-conjugate by the hepatocytes, encoded by ABCC3. ABCC3 at the sinusoidal surface of hepatocytes, aid in uptake of acetaminophen derivatives from the portal blood into the hepatocytes.
- H2O [cytosol] + ATP [cytosol] + cysteine-conjugate-acetaminophen [cytosol] → H+ [cytosol] + ADP [cytosol] + Orthophosphate [cytosol] + cysteine-conjugate-acetaminophen [extracellular space]. efflux of cysteine-conjugate-acetaminophen into hepatic vein, no gene assigned. The urinary metabolites after a therapeutic dose of paracetamol were identified as free paracetamol, paracetamol sulphate, 3-hydroxy-paracetamol-3-sulphate, 3-methoxy-paracetamol sulphate, paracetamol glucuronide, 3-methoxy-paracetamol glucuronide, paracetamol 3-cysteine conjugate ; paracetamol 3-mercapturate.
- Glycine [endoplasmic reticulum] ⇌ Glycine [cytosol]. GLYitr, no gene assigned.
- Oxygen + H+ + NADPH + AM1 (cyclosporine) → H2O + NADP+ + AM19 (cyclosporine) in the endoplasmic reticulum. alternative pathway for formation of AM19 from AM1 in hepatocytes (EC 1.14.13.-, 1.14.14.1), encoded by (CYP3A4) or (CYP3A5). Alternative mechanism for formation of AM19 metabolite of cyclosporine, based on in vitro studies using human liver microsomes.
- AM19 (cyclosporine) [endoplasmic reticulum] ⇌ AM19 (cyclosporine) [cytosol]. AM19CSitr, no gene assigned.
- H2O [cytosol] + ATP [cytosol] + AM19 (cyclosporine) [cytosol] → H+ [cytosol] + ADP [cytosol] + Orthophosphate [cytosol] + AM19 (cyclosporine) [extracellular space]. efflux of AM19-cyclosporine into bile, no gene assigned. PMID 9626758. No transport protein has been identified. Hepatic ABCB1 transporter is inhibited by cyclosporine. In rat studies,  Cyclosporine A entered hepatocytes by passive diffusion ; was secreted by p-glycoprotein (PMID: 9626758).
- AM19 (cyclosporine) [cytosol] ⇌ AM19 (cyclosporine) [extracellular space]. efflux of AM19-cyclosporine into hepatic vein, no gene assigned. PMID 9626758. No transport protein has been identified. Hepatic ABCB1 transporter is inhibited by cyclosporine. In rat studies,  Cyclosporine A entered hepatocytes by passive diffusion ; was secreted by p-glycoprotein (PMID: 9626758).
- Oxygen + H+ + NADPH + AM9 (cyclosporine) → H2O + NADP+ + AM19 (cyclosporine) in the endoplasmic reticulum. oxidation of AM9 to AM19 (cyclosporine) in hepatocytes, no gene assigned. Christians et al. (1991e) proposed a metabolic pathway after metabolism of cyclosporin metabolites with a defined structure by human liver microsomes, identification of the metabolites generated ; further metabolism of these isolated metabolites. 1986). It consists of four main branches originating from metabolites AM l, AM9, AM lc ; AM4N of which AM 1, AM9 ; AM4N are considered to be first generation metabolites, originating directly from cyclosporin.
- Oxygen + AM1c (cyclosporine) → H2O + H+ + AM1Ac (cyclosporine) in the endoplasmic reticulum. oxidation of AM1c to AM1Ac in hepatocytes (alternative mechanism), no gene assigned. Alternative mechanism for formation of AM1Ac metabolite of cyclosporine, based on in vitro studies using human liver microsomes. One proton added to product side for element & charge balance.
- Oxygen + NADPH + AM1AL (cyclosporine) → H2O + NADP+ + AM1A (cyclosporine) in the endoplasmic reticulum. formation of AM1A-cyclosporine in hepatocytes, no gene assigned. Christians et al. (1991e) proposed a metabolic pathway after metabolism of cyclosporin metabolites with a defined structure by human liver microsomes, identification of the metabolites generated ; further metabolism of these isolated metabolites. 1986). It consists of four main branches originating from metabolites AM l, AM9, AM lc ; AM4N of which AM 1, AM9 ; AM4N are considered to be first generation metabolites, originating directly from cyclosporin. One proton added to product sdie for element & charge balance.
- AM1A (cyclosporine) [endoplasmic reticulum] ⇌ AM1A (cyclosporine) [cytosol]. AM1ACSitr, no gene assigned.
- H2O [cytosol] + ATP [cytosol] + AM1A (cyclosporine) [cytosol] → H+ [cytosol] + ADP [cytosol] + Orthophosphate [cytosol] + AM1A (cyclosporine) [extracellular space]. efflux of AM1A-cyclosporine into bile, no gene assigned. PMID 9626758. No transport protein has been identified. Hepatic ABCB1 transporter is inhibited by cyclosporine. In rat studies,  Cyclosporine A entered hepatocytes by passive diffusion ; was secreted by p-glycoprotein (PMID: 9626758).
- AM1A (cyclosporine) [cytosol] ⇌ AM1A (cyclosporine) [extracellular space]. efflux of AM1A (cyclosporine) into portal blood, no gene assigned. No transporter identified, reaction added based on physiological evidence. The following metabolites were generated by human small intestinal microsomes: AM1, AM9, AM4N, AM1A, ; AM1AL. The metabolite pattern was similar to that after metabolism by liver microsomes.
- NADP+ + AM1 (cyclosporine) → H+ + NADPH + AM1AL (cyclosporine) in the cytosol. formation of AM1AL-cyclosporine in hepatocytes, no gene assigned. Christians et al. (1991e) proposed a metabolic pathway after metabolism of cyclosporin metabolites with a defined structure by human liver microsomes, identification of the metabolites generated ; further metabolism of these isolated metabolites. 1986). It consists of four main branches originating from metabolites AM l, AM9, AM lc ; AM4N of which AM 1, AM9 ; AM4N are considered to be first generation metabolites, originating directly from cyclosporin.
- H2O [cytosol] + ATP [cytosol] + AM1AL (cyclosporine) [cytosol] → H+ [cytosol] + ADP [cytosol] + Orthophosphate [cytosol] + AM1AL (cyclosporine) [extracellular space]. efflux of AM1AL-cyclosporine into bile, no gene assigned. PMID 9626758. No transport protein has been identified. Hepatic ABCB1 transporter is inhibited by cyclosporine. In rat studies,  Cyclosporine A entered hepatocytes by passive diffusion ; was secreted by p-glycoprotein (PMID: 9626758).
- AM1AL (cyclosporine) [cytosol] ⇌ AM1AL (cyclosporine) [extracellular space]. efflux of AM1AL (cyclosporine) into portal blood, no gene assigned. No transporter identified, reaction added based on physiological evidence. The following metabolites were generated by human small intestinal microsomes: AM1, AM9, AM4N, AM1A, ; AM1AL. The metabolite pattern was similar to that after metabolism by liver microsomes.
- AM1AL (cyclosporine) [cytosol] ⇌ AM1AL (cyclosporine) [endoplasmic reticulum]. AM1ALCSitr, no gene assigned.
- Oxygen + H+ + NADPH + AM1c (cyclosporine) → H2O + NADP+ + AM1c9 (cyclosporine) in the endoplasmic reticulum. oxidation of AM1c to AM1c9 in hepatocytes (alternative mechanism), no gene assigned. Alternative mechanism for formation of AM1c9 metabolite of cyclosporine, based on in vitro studies using human liver microsomes.
- AM1c9 (cyclosporine) [endoplasmic reticulum] ⇌ AM1c9 (cyclosporine) [cytosol]. AM1C9CSitr, no gene assigned.
- H2O [cytosol] + ATP [cytosol] + AM1c9 (cyclosporine) [cytosol] → H+ [cytosol] + ADP [cytosol] + Orthophosphate [cytosol] + AM1c9 (cyclosporine) [extracellular space]. efflux of AM1c9-cyclosporine into bile, no gene assigned. PMID 9626758. No transport protein has been identified. Hepatic ABCB1 transporter is inhibited by cyclosporine. In rat studies,  Cyclosporine A entered hepatocytes by passive diffusion ; was secreted by p-glycoprotein (PMID: 9626758).
- AM1c9 (cyclosporine) [cytosol] ⇌ AM1c9 (cyclosporine) [extracellular space]. efflux of AM1c9-cyclosporine into hepatic vein, no gene assigned. PMID 9626758. No transport protein has been identified. Hepatic ABCB1 transporter is inhibited by cyclosporine. In rat studies,  Cyclosporine A entered hepatocytes by passive diffusion ; was secreted by p-glycoprotein (PMID: 9626758).
- Oxygen + H+ + NADPH + cyclosporine → H2O + NADP+ + AM1c (cyclosporine) in the endoplasmic reticulum. oxidation of cyclosporine to AM1c in hepatocytes, no gene assigned. Christians et al. (1991e) proposed a metabolic pathway after metabolism of cyclosporin metabolites with a defined structure by human liver microsomes, identification of the metabolites generated ; further metabolism of these isolated metabolites. 1986). It consists of four main branches originating from metabolites AM l, AM9, AM lc ; AM4N of which AM 1, AM9 ; AM4N are considered to be first generation metabolites, originating directly from cyclosporin.
- Uridine-5'-Diphosphate-Glucuronate + AM1c (cyclosporine) → H+ + Uridine Diphosphate + AM1c-glucuronide (cyclosporine) in the endoplasmic reticulum. glucuronidation of AM1c in hepatocytes, no gene assigned. Two phase II metabolites of cyclosporin have been described: a sulfate conjugate ; a glucuronide. The sulfate conjugate has been found in high concentrations in bile ; plasma of cyclosporin treated patients. The glucuronidated metabolite was isolated from human bile. One proton added to product side for element & charge balance.
- AM1c (cyclosporine) [endoplasmic reticulum] ⇌ AM1c (cyclosporine) [cytosol]. AM1CCSitr, no gene assigned.
- H2O [cytosol] + ATP [cytosol] + AM1c (cyclosporine) [cytosol] → H+ [cytosol] + ADP [cytosol] + Orthophosphate [cytosol] + AM1c (cyclosporine) [extracellular space]. efflux of AM1c-cyclosporine into bile, no gene assigned. PMID 9626758. No transport protein has been identified. Hepatic ABCB1 transporter is inhibited by cyclosporine. In rat studies,  Cyclosporine A entered hepatocytes by passive diffusion ; was secreted by p-glycoprotein (PMID: 9626758).
- AM1c (cyclosporine) [cytosol] ⇌ AM1c (cyclosporine) [extracellular space]. efflux of AM1c-cyclosporine into hepatic vein, no gene assigned. PMID 9626758. No transport protein has been identified. Hepatic ABCB1 transporter is inhibited by cyclosporine. In rat studies,  Cyclosporine A entered hepatocytes by passive diffusion ; was secreted by p-glycoprotein (PMID: 9626758).
- Oxygen + H+ + NADPH + cyclosporine → H2O + NADP+ + AM1 (cyclosporine) in the endoplasmic reticulum. oxidation of cyclosporine to AM1 in hepatocytes (EC 1.14.13.-, 1.14.14.1), encoded by (CYP3A4) or (CYP3A5). Christians et al. (1991e) proposed a metabolic pathway after metabolism of cyclosporin metabolites with a defined structure by human liver microsomes, identification of the metabolites generated ; further metabolism of these isolated metabolites. 1986). It consists of four main branches originating from metabolites AM l, AM9, AM lc ; AM4N of which AM 1, AM9 ; AM4N are considered to be first generation metabolites, originating directly from cyclosporin.
- AM1 (cyclosporine) [endoplasmic reticulum] ⇌ AM1 (cyclosporine) [cytosol]. AM1CSAitr, no gene assigned.
- AM1 (cyclosporine) [cytosol] ⇌ AM1 (cyclosporine) [extracellular space]. efflux of AM1 (cyclosporine) into portal blood, no gene assigned. No transporter identified, reaction added based on physiological evidence. The following metabolites were generated by human small intestinal microsomes: AM1, AM9, AM4N, AM1A, ; AM1AL. The metabolite pattern was similar to that after metabolism by liver microsomes.
- H2O [cytosol] + ATP [cytosol] + AM1 (cyclosporine) [cytosol] → H+ [cytosol] + ADP [cytosol] + Orthophosphate [cytosol] + AM1 (cyclosporine) [extracellular space]. efflux of AM1-cyclosporine into bile, no gene assigned. PMID 9626758. No transport protein has been identified. Hepatic ABCB1 transporter is inhibited by cyclosporine. In rat studies,  Cyclosporine A entered hepatocytes by passive diffusion ; was secreted by p-glycoprotein (PMID: 9626758).
- Oxygen + H+ + NADPH + cyclosporine → H2O + NADP+ + AM9 (cyclosporine) in the endoplasmic reticulum. oxidation of cyclosporine to AM9 in hepatocytes (EC 1.14.13.-, 1.14.14.1), encoded by (CYP3A4) or (CYP3A5). Christians et al. (1991e) proposed a metabolic pathway after metabolism of cyclosporin metabolites with a defined structure by human liver microsomes, identification of the metabolites generated ; further metabolism of these isolated metabolites. 1986). It consists of four main branches originating from metabolites AM l, AM9, AM lc ; AM4N of which AM 1, AM9 ; AM4N are considered to be first generation metabolites, originating directly from cyclosporin.
- AM9 (cyclosporine) [endoplasmic reticulum] ⇌ AM9 (cyclosporine) [cytosol]. AM9CSAitr, no gene assigned.
- H2O [cytosol] + ATP [cytosol] + AM9 (cyclosporine) [cytosol] → H+ [cytosol] + ADP [cytosol] + Orthophosphate [cytosol] + AM9 (cyclosporine) [extracellular space]. efflux of AM9-cyclosporine into bile, no gene assigned. PMID 9626758. No transport protein has been identified. Hepatic ABCB1 transporter is inhibited by cyclosporine. In rat studies,  Cyclosporine A entered hepatocytes by passive diffusion ; was secreted by p-glycoprotein (PMID: 9626758).
- AM9 (cyclosporine) [cytosol] ⇌ AM9 (cyclosporine) [extracellular space]. efflux of AM9 (cyclosporine) into portal blood, no gene assigned. No transporter identified, reaction added based on physiological evidence. The following metabolites were generated by human small intestinal microsomes: AM1, AM9, AM4N, AM1A, ; AM1AL. The metabolite pattern was similar to that after metabolism by liver microsomes.
- H2O [cytosol] + ATP [cytosol] + carboxy-gliclazide [cytosol] → H+ [cytosol] + ADP [cytosol] + Orthophosphate [cytosol] + carboxy-gliclazide [extracellular space]. excretion of carboxy-gliclazide into bile, no gene assigned. Gliclazide is extensively metabolized by the liver; its metabolites are excreted in both urine (60-70%) ; feces (10-20%). Gliclazide undergoes extensive hepatic metabolic biotransformation to give seven inactive metabolites. These metabolites are excreted in urine ; feces.
- carboxy-gliclazide [cytosol] ⇌ carboxy-gliclazide [extracellular space]. excretion of carboxy-gliclazide into hepatic vein, no gene assigned. Major metabolites identified in urine for gliclazide: methyl-OH-gliclazide, ; carboxy-gliclazide (30%), 6-beta-OH gliclazide (11%), 7-alpha, ; beta-OH-gliclazide represents 1% ; 3% respectively, 6-alpha-OH-gliclazide & 4-beta-OH-gliclazide accounted to 2%, dehydro-gliclazide was a minor metabolite.
- Oxygen + Methyl-hydroxy-gliclazide → H2O + H+ + carboxy-gliclazide in the endoplasmic reticulum. oxidation of methyl-hydroxy-gliclazide to carboxy-gliclazide in hepatocytes, no gene assigned. Gliclazide is extensively metabolized in the liver (Davis et al., 2000) to at least eight identified metabolites (Oida et al., 1985; Campbell et al., 1991; Taylor et al., 1996). Tolylmethyl hydroxylation (to form methyl-hydroxy-gliclazide) followed by oxidation to the corresponding carboxylic acid (to form carboxygliclazide) is the major metabolic pathway of gliclazide. Gliclazide is extensively metabolised to at least 8 identified metabolites by three major metabolic routes: (a) oxidation of the tolyl group to carboxylic acid; (b) hydroxylation of the azabicyclo-octyl moiety; ; (c) glucuronid
- carboxy-gliclazide [endoplasmic reticulum] ⇌ carboxy-gliclazide [cytosol]. CRGLZitr, no gene assigned.
- cyclosporine [extracellular space] ⇌ cyclosporine [cytosol]. uptake of cyclosporine by the enterocytes, no gene assigned. Since cyclosporin is relatively lipophilic passive diffusion through biological membranes including the colonic enterocyte wall ; the blood-brain barrier would be expected. However, penetration of cyclosporin through the blood-brain barrier is negligible.
- H2O [cytosol] + ATP [cytosol] + cyclosporine [cytosol] → H+ [cytosol] + ADP [cytosol] + Orthophosphate [cytosol] + cyclosporine [extracellular space]. efflux of cyclosporine by P-gp from the enterocytes into lumen (EC 3.6.3.44), encoded by ABCB1. cyclosporine is a P-gp substrate.
- cyclosporine [cytosol] ⇌ cyclosporine [endoplasmic reticulum]. CSAitr, no gene assigned.
- H2O [cytosol] + ATP [cytosol] + dehydro-gliclazide [cytosol] → H+ [cytosol] + ADP [cytosol] + Orthophosphate [cytosol] + dehydro-gliclazide [extracellular space]. excretion of dehydro-gliclazide into bile, no gene assigned. Gliclazide is extensively metabolized by the liver; its metabolites are excreted in both urine (60-70%) ; feces (10-20%). Gliclazide undergoes extensive hepatic metabolic biotransformation to give seven inactive metabolites. These metabolites are excreted in urine ; feces.
- dehydro-gliclazide [cytosol] ⇌ dehydro-gliclazide [extracellular space]. excretion of dehydro-gliclazide into hepatic vein, no gene assigned. Major metabolites identified in urine for gliclazide: methyl-OH-gliclazide, ; carboxy-gliclazide (30%), 6-beta-OH gliclazide (11%), 7-alpha, ; beta-OH-gliclazide represents 1% ; 3% respectively, 6-alpha-OH-gliclazide & 4-beta-OH-gliclazide accounted to 2%, dehydro-gliclazide was a minor metabolite.
- NADP+ + Gliclazide → H+ + NADPH + dehydro-gliclazide in the cytosol. dehydrogenation of gliclazide to dehydro-gliclazide in hepatocytes, no gene assigned. In the urine samples of several subjects, a further minor component (< 1 %) was observed to elute close to the unchanged drug ; with an almost identical mass spectrum, but 2 mass units lower (fig. 6), suggesting the presence of a dehydrogliclazide metabolite.
- H2O [cytosol] + ATP [cytosol] + Gliclazide [cytosol] → H+ [cytosol] + ADP [cytosol] + Orthophosphate [cytosol] + Gliclazide [extracellular space]. excretion of gliclazide into bile, no gene assigned. Gliclazide is extensively metabolized by the liver; its metabolites are excreted in both urine (60-70%) ; feces (10-20%). Gliclazide undergoes extensive hepatic metabolic biotransformation to give seven inactive metabolites. These metabolites are excreted in urine ; feces.
- Gliclazide [extracellular space] ⇌ Gliclazide [cytosol]. uptake of gliclazide into enterocytes, no gene assigned. Gliclazide is also anionic ; is more than 97% ionized at pH 7.4. However, low aqueous solubility ; partition coefficient (log P) of 1.35 for Gliclazide indicates that  the drug also possess sufficient lipophilicity. In case of beta cells in pancreas, gliclazide (1) binds the sulphonylurea receptor through a lipid matrix ; (2) inhibits the K+ ATP channel which (3) depolarises the cell ; (4) stimulates intracellular Cell transport which is (5) translocated within the cell before (6) stimulating insulin microtubules (7). Gliclazide may also have a direct effect on Ca2+ transport distal to locus o
- Gliclazide [cytosol] ⇌ Gliclazide [endoplasmic reticulum]. GLZitr, no gene assigned.
- Oxygen + H+ + NADPH + Gliclazide → H2O + NADP+ + Methyl-hydroxy-gliclazide in the endoplasmic reticulum. oxidation of gliclazide to methyl-hydroxy-gliclazide in hepatocytes (EC 1.14.13.-, 1.14.14.1), encoded by (CYP2C19) or (CYP2C9) or (CYP2C18). Gliclazide is extensively metabolized in the liver (Davis et al., 2000) to at least eight identified metabolites (Oida et al., 1985; Campbell et al., 1991; Taylor et al., 1996). Tolylmethyl hydroxylation (to form methyl-hydroxy-gliclazide) followed by oxidation to the corresponding carboxylic acid (to form carboxygliclazide) is the major metabolic pathway of gliclazide. Gliclazide is extensively metabolised to at least 8 identified metabolites by three major metabolic routes: (a) oxidation of the tolyl group to carboxylic acid; (b) hydroxylation of the azabicyclo-octyl moiety; ; (c) glucuronid
- Methyl-hydroxy-gliclazide [endoplasmic reticulum] ⇌ Methyl-hydroxy-gliclazide [cytosol]. MHGLZitr, no gene assigned.
- H2O [cytosol] + ATP [cytosol] + Methyl-hydroxy-gliclazide [cytosol] → H+ [cytosol] + ADP [cytosol] + Orthophosphate [cytosol] + Methyl-hydroxy-gliclazide [extracellular space]. excretion of Methyl-hydroxy-gliclazide into bile, no gene assigned. Gliclazide is extensively metabolized by the liver; its metabolites are excreted in both urine (60-70%) ; feces (10-20%). Gliclazide undergoes extensive hepatic metabolic biotransformation to give seven inactive metabolites. These metabolites are excreted in urine ; feces.
- Methyl-hydroxy-gliclazide [cytosol] ⇌ Methyl-hydroxy-gliclazide [extracellular space]. excretion of Methyl-hydroxy-gliclazide into hepatic vein, no gene assigned. Major metabolites identified in urine for gliclazide: methyl-OH-gliclazide, ; carboxy-gliclazide (30%), 6-beta-OH gliclazide (11%), 7-alpha, ; beta-OH-gliclazide represents 1% ; 3% respectively, 6-alpha-OH-gliclazide & 4-beta-OH-gliclazide accounted to 2%, dehydro-gliclazide was a minor metabolite.
- ATP + lovastatin-hydroxyacid form → AMP + Diphosphate + lovastatin lactone form in the cytosol. reconversion of open acid form to lactone form of lovastatin, no gene assigned.
- H2O + lovastatin lactone form → H+ + lovastatin-hydroxyacid form in the cytosol. conversion of pro-durg lovastatin to active hydroxyacid form in hepatocytes (EC 3.1.1.2), encoded by PON3. PMID 1929403. lovastatin is a pro-drug ; is converted from its lactone form to its active open acid form by esterases. Bulky drug substrates such as lovastatin, spironolactone, ; canrenone were hydrolyzed only by PON3. This active form of lovastatin, i.e., hydroxy acid is the potent inhibitor of HMG-CoA reductase (E.C. 1.1.1.34), there by, inhibiting cholesterol biosynthesis (PMID: 1929403).
- H2O [cytosol] + ATP [cytosol] + lovastatin-hydroxyacid form [cytosol] → H+ [cytosol] + ADP [cytosol] + Orthophosphate [cytosol] + lovastatin-hydroxyacid form [extracellular space]. efflux of lovastatin acid by P-gp from the enterocytes into lumen (EC 3.6.3.44), encoded by ABCB1. lovastatin is a P-gp substrate.
- lovastatin-hydroxyacid form [cytosol] ⇌ lovastatin-hydroxyacid form [endoplasmic reticulum]. LVSTACIDitr, no gene assigned.
- Oxygen + H+ + NADPH + lovastatin-hydroxyacid form → H2O + NADP+ + 6'-beta-hydroxy-lovastatin-acid form in the endoplasmic reticulum. hydroxylation of lovastatin-hydroxyacid form to 6-beta-hydroxy-lovastatin-acid form (EC 1.14.13.-, 1.14.14.1), encoded by (CYP2C8) or (CYP3A4) or (CYP3A5). CYP2C8 contributes to the metabolism of lovastatin acid, too
- Oxygen + H+ + NADPH + lovastatin-hydroxyacid form → 2 H2O + NADP+ + 6'-exomethylene-lovastatin-acid form in the endoplasmic reticulum. hydroxylation of lovastatin-hydroxyacid form to 6-beta-hydroxy-lovastatin-acid form (EC 1.14.13.-, 1.14.14.1), encoded by (CYP2C8) or (CYP3A4) or (CYP3A5). CYP2C8 also contributes to the metabolism of lovastatin acid. One water molecule added to product side for element balance.
- H2O [cytosol] + ATP [cytosol] + lovastatin lactone form [cytosol] → H+ [cytosol] + ADP [cytosol] + Orthophosphate [cytosol] + lovastatin lactone form [extracellular space]. efflux of lovastatin lactone by P-gp from the enterocytes into lumen (EC 3.6.3.44), encoded by ABCB1. lovastatin is a P-gp substrate.
- lovastatin lactone form [extracellular space] ⇌ lovastatin lactone form [cytosol]. uptake of lovastatin by enterocytes, no gene assigned. all statins currently in market are well absorbed from the intestine. Simvastatin ; lovastatin are lipophylic, cross cell membrane by passive diffusion.
- lovastatin lactone form [cytosol] ⇌ lovastatin lactone form [endoplasmic reticulum]. LVSTitr, no gene assigned.
- Oxygen + H+ + NADPH + lovastatin lactone form → H2O + NADP+ + 3''-hydroxy-lovastatin lactone form in the endoplasmic reticulum. oxidation of lovastatin to 3-hydroxy-lovastatin in hepatocytes (EC 1.14.13.-, 1.14.14.1), encoded by (CYP2C8) or (CYP3A4) or (CYP3A5). hydroxy acid form of these metabolites also inhibit HMG-CoA reductase. CYP2C8 also contributes to the metabolism of lovastatin acid & lactone form.
- 3''-hydroxy-lovastatin lactone form [endoplasmic reticulum] ⇌ 3''-hydroxy-lovastatin lactone form [cytosol]. 3HLVSTitr, no gene assigned.
- Oxygen + H+ + NADPH + lovastatin lactone form → H2O + NADP+ + 6'-beta-hydroxy-lovastatin lactone form in the endoplasmic reticulum. oxidation of lovastatin to 6-beta-hydroxy-lovastatin in hepatocytes (EC 1.14.13.-, 1.14.14.1), encoded by (CYP2C8) or (CYP3A4) or (CYP3A5). hydroxy acid form of these metabolites also inhibit HMG-CoA reductase. CYP2C8 also contributes to the metabolism of lovastatin acid & lactone form.
- Oxygen + H+ + NADPH + lovastatin lactone form → 2 H2O + NADP+ + 6'-exomethylene-lovastatin lactone form in the endoplasmic reticulum. oxidation of lovastatin to 6-exomethylene-lovastatin in hepatocytes (EC 1.14.13.-, 1.14.14.1), encoded by (CYP2C8) or (CYP3A4) or (CYP3A5). hydroxy acid form of these metabolites also inhibit HMG-CoA reductase. CYP2C8 also contributes to the metabolism of lovastatin acid & lactone form. One water molecular added to product side for element baalnce.
- Midazolam-glucuronide [cytosol] ⇌ Midazolam-glucuronide [extracellular space]. efflux of midazolam-glucuronide into hepatic vein, no gene assigned. No transport protein has been identified. Diffusion reaction added based on physiologic evidence.
- Midazolam [extracellular space] ⇌ Midazolam [cytosol]. uptake of midazolam by enterocytes, no gene assigned. In rat study, in order to see the correlation between lipophilicity ; absorption across the mucosa, substrates were found to be accumulated in the tissues, particularly midazolam ; dextromethorphan which were the most lipophilic ; were found to be 3 to 4 fold higher than the other compounds.
- H2O [cytosol] + ATP [cytosol] + Midazolam [cytosol] → H+ [cytosol] + ADP [cytosol] + Orthophosphate [cytosol] + Midazolam [extracellular space]. efflux of midazolam by P-gp from the enterocytes into lumen (EC 3.6.3.44), encoded by ABCB1. In caco 2 studeis, results suggest midazolam to be a high permeability P-gp substrate. P-gp inhibition resulted in a slight increase in 1-OH MDZ formation. However, in liver, midazolam undergoes excretion into hepatic vein.
- Midazolam [cytosol] ⇌ Midazolam [endoplasmic reticulum]. MDZitr, no gene assigned.
- Uridine-5'-Diphosphate-Glucuronate + Midazolam → Uridine Diphosphate + Midazolam-glucuronide in the endoplasmic reticulum. MDZGLChr, no gene assigned.
- Midazolam-glucuronide [endoplasmic reticulum] ⇌ Midazolam-glucuronide [cytosol]. MDZGLCitr, no gene assigned.
- Tacrolimus [extracellular space] ⇌ Tacrolimus [cytosol]. uptake of tacrolimus by enterocytes, no gene assigned. Tacrolimus is a drug with high permeability to the intestinal membrane ; the low oral dose, its absorption is considered to complete quickly in the upper intestine after oral administration. The authors have shown that tacrolimus is an intrinsically high-permeability drug, but shows significant site dependence in intestinal permeability. The permeability was found to be highest at jejunum followed by ileum ; colon.
- H2O [cytosol] + ATP [cytosol] + Tacrolimus [cytosol] → H+ [cytosol] + ADP [cytosol] + Orthophosphate [cytosol] + Tacrolimus [extracellular space]. efflux of tacrolimus into intestinal lumen by P-gp, encoded by ABCB1. When tacrolimus was added to the luminal side of the intestinal preparation, more than 90% of the metabolites were transported from the tissue back into the luminal chamber, most likely by active transport.
- Tacrolimus [cytosol] ⇌ Tacrolimus [endoplasmic reticulum]. TACRitr, no gene assigned.